NAD metabolism in Dorea longicatena DSM 13814
Subsystem of AGORA 1.03 Dorea longicatena DSM 13814, a genome-scale metabolic model of Dorea longicatena DSM 13814. It holds 15 reactions and 9 genes.

reaction | equation | compartment | EC | gene rule | PMID
ASPO1: L-aspartate oxidase | L-aspartate(1-) + H2O + O2 → Hydrogen peroxide + Ammonium + Oxaloacetate | cytosol | 1.4.3.16, 1.4.3.2 | 411462.6.peg.266 | -
ASPO5: L-aspartate oxidase | L-aspartate(1-) + Fumarate → H+ + Iminoaspartate + Succinate | cytosol | 1.5.99 | - | -
QULNS: quinolinate synthase | Dihydroxyacetone phosphate + Iminoaspartate → 2 H2O + phosphate + quinolinate(2-) | cytosol | 2.5.1.72 | 411462.6.peg.2174 | -
NNDPR: Nicotinate-Nucleotide Diphosphorylase (Carboxylating) | 2 H+ + 5-Phospho-alpha-D-ribose 1-diphosphate + quinolinate(2-) → CO2 + Nicotinate D-ribonucleotide + Diphosphate | cytosol | 2.4.2.19 | 411462.6.peg.265 | -
NNATr: Nicotinate-Nucleotide Adenylyltransferase | ATP + H+ + Nicotinate D-ribonucleotide → Deamino-NAD+ + Diphosphate | cytosol | 2.7.7.1, 2.7.7.18 | 411462.6.peg.479 | -
NADS1: NAD synthase (nh3) | ATP + Deamino-NAD+ + Ammonium → AMP + H+ + NAD+ + Diphosphate | cytosol | 6.3.1.5, 6.3.5.1 | 411462.6.peg.926 | -
NADS2: NAD Synthase (Glutamine-Hydrolysing) | ATP + Deamino-NAD+ + L-glutamine + H2O → AMP + L-glutamate(1-) + H+ + NAD+ + Diphosphate | cytosol | 6.3.5.1 | 411462.6.peg.926 | -
NNDMBRT: Nicotinate-nucleotide dimethylbenzimidazole phosphoribosyltransferase | 5,6-Dimethylbenzimidazole + Nicotinate D-ribonucleotide → N1-(5-Phospho-alpha-D-ribosyl)-5,6-dimethylbenzimidazole + H+ + Nicotinate | cytosol | 2.4.2.21 | 411462.6.peg.237 | -
NAPRT: NAPRTase | H+ + Nicotinate + 5-Phospho-alpha-D-ribose 1-diphosphate → Nicotinate D-ribonucleotide + Diphosphate | cytosol | 2.4.2.11 | 411462.6.peg.817 | -
NP1_r: nucleotide phosphatase | H+ + Nicotinate + alpha-D-Ribose 1-phosphate ⇌ Nicotinate D-ribonucleoside + phosphate | cytosol | 2.4.2.1 | 411462.6.peg.2267 | -
ASPO6: L-aspartate oxidase | L-aspartate(1-) + O2 → Hydrogen peroxide + H+ + Iminoaspartate | cytosol | 1.4.3.16 | 411462.6.peg.266 | -
ASPO7: L-aspartate oxidase | L-aspartate(1-) + FMN → Reduced FMN + H+ + Iminoaspartate | cytosol | - | 411462.6.peg.266 | -
NADK: NAD Kinase | ATP + NAD+ → ADP + H+ + NADP+ | cytosol | 2.7.1.23 | 411462.6.peg.395 | -
NADK2: NAD kinase (dTTP) | dTTP + NAD+ → dTDP + H+ + NADP+ | cytosol | 2.7.1.23 | 411462.6.peg.395 | -
PNP: Purine-Nucleoside Phosphorylase | phosphate + N-Ribosylnicotinamide ⇌ H+ + Nicotinamide + alpha-D-Ribose 1-phosphate | cytosol | 2.4.2, 2.4.2.1 | 411462.6.peg.2267 | -